filtered-Reactions.tbl (DriesClose/Validation-PaRMMoSaHN): folate transformations II
Organism: an organism or community that the file does not name
13 reactions and 5 genes.

1. 5,10-methylenetetrahydrofolate:NADP+ oxidoreductase (rxn00907_c0), EC 1.5.1.5
   NADP + 5-10-Methylenetetrahydrofolate ⇌ NADPH + 5-10-Methenyltetrahydrofolate  (cytosol)
   Genes: KDHFCO_08795

2. 5,10-Methenyltetrahydrofolate 5-hydrolase(decyclizing) (rxn01211_c0), EC 3.5.4.9
   H2O + 5-10-Methenyltetrahydrofolate ⇌ H+ + 10-Formyltetrahydrofolate  (cytosol)
   Genes: KDHFCO_08795

3. 5,10-Methylenetetrahydrofolate:dUMP C-methyltransferase (rxn01520_c0), EC 2.1.1.45
   5-10-Methylenetetrahydrofolate + dUMP → Dihydrofolate + dTMP  (cytosol)
   Genes: KDHFCO_05035

4. TMDSf (rxn11007_c0), EC 2.1.1.45
   5-10-Methylenetetrahydrofolate + dUMP + FMNH2 ⇌ H+ + FMN + Tetrahydrofolate + dTMP  (cytosol)
   Genes: KDHFCO_05035

5. 5,6,7,8-Tetrahydrofolate:NAD+ oxidoreductase (rxn00684_c0), EC 1.5.1.3, 1.5.1.4
   NAD + Tetrahydrofolate ⇌ H+ + NADH + Dihydrofolate  (cytosol)
   Genes: KDHFCO_07035

6. 5,6,7,8-Tetrahydrofolate:NADP+ oxidoreductase (rxn00686_c0), EC 1.5.1.3, 1.5.1.4
   NADP + Tetrahydrofolate ⇌ H+ + NADPH + Dihydrofolate  (cytosol)
   Genes: KDHFCO_07035

7. Dihydrofolate:NAD+ oxidoreductase (rxn01601_c0), EC 1.5.1.3, 1.5.1.4
   NAD + Dihydrofolate ⇌ H+ + NADH + Folate  (cytosol)
   Genes: KDHFCO_07035

8. Dihydrofolate:NADP+ oxidoreductase (rxn01602_c0), EC 1.5.1.3, 1.5.1.4
   H+ + NADPH + Folate → NADP + Dihydrofolate  (cytosol)
   Genes: KDHFCO_07035

9. 5,6,7,8-tetrahydrofolate:NADP+ oxidoreductase (rxn12649_c0), EC 1.5.1.3, 1.5.1.4
   2 H+ + 2 NADPH + Folate → 2 NADP + Tetrahydrofolate  (cytosol)
   Genes: KDHFCO_07035

10. Formate:tetrahydrofolate ligase (ADP-forming) (rxn00690_c0), EC 6.3.4.3
   ATP + Formate + Tetrahydrofolate → Phosphate + ADP + 10-Formyltetrahydrofolate  (cytosol)
   Genes: KDHFCO_08270

11. 5,10-Methylenetetrahydrofolate:glycine hydroxymethyltransferase (rxn00692_c0), EC 2.1.2.1
   H2O + Glycine + 5-10-Methylenetetrahydrofolate ⇌ L-Serine + Tetrahydrofolate  (cytosol)
   Genes: KDHFCO_02995

12. 5,10-methylenetetrahydromethanopterin:glycine hydroxymethyltransferase (rxn15964_c0), EC 2.1.2.1
   L-Serine + H4MPT → H2O + Glycine + 5,10-Methylenetetrahydromethanopterin  (cytosol)
   Genes: KDHFCO_02995

13. 5,6,7,8-Tetrahydrofolate:NAD+ oxidoreductase (rxn14120_c0), EC 1.5.1.3, 1.5.1.4
   2 H+ + 2 NADH + Folate → 2 NAD + Tetrahydrofolate  (cytosol)
   Genes: KDHFCO_07035